Path2Models BMID000000141149: Aminoacyl-tRNA biosynthesis
Organism: Streptococcus pyogenes serotype M3 (strain ATCC BAA-595 / MGAS315)
25 reactions and 49 genes.
The model assigns no subsystems; reactions are grouped by the KEGG pathway of their KEGG reaction, so a group may be only a fragment of its pathway. Arrows are two-way because the pipeline did not curate directions.

reaction | equation | compartment | EC | gene rule | PMID
10-Formyltetrahydrofolate:L-methionyl-tRNA N-formyltransferase | (6S)-5,6,7,8-tetrahydrofolate + N-formylmethionyl-tRNA(fMet) ⇌ 10-formyltetrahydrofolate(2-) + Met-tRNA(Met) | intracellular | 2.1.2.9 | SpyM3_1372 | -
L-Methionine:tRNAMet ligase (AMP-forming) | H(+) + diphosphate(3-) + AMP + Met-tRNA(Met) ⇌ ATP + L-methionine zwitterion + tRNA(Met) | intracellular | 6.1.1.10 | SpyM3_0300 or MetaCyc_GJDL_356_MONOMER | -
L-Cysteine:tRNA(Cys) ligase (AMP-forming) | H(+) + ATP + L-cysteine zwitterion + tRNA(Cys) ⇌ diphosphate(3-) + AMP + L-cysteinyl-tRNA(Cys) | intracellular | 6.1.1.16 | SpyM3_1672 or MetaCyc_GJDL_1754_MONOMER | -
L-Isoleucine:tRNA(Ile) ligase (AMP-forming) | H(+) + diphosphate(3-) + AMP + L-isoleucyl-tRNA(Ile) ⇌ L-isoleucine zwitterion + ATP + tRNA(Ile) | intracellular | 6.1.1.5 | SpyM3_1166 or MetaCyc_GJDL_1228_MONOMER | -
L-Asparagine:tRNA(Asn) ligase (AMP-forming) | H(+) + diphosphate(3-) + AMP + Asn-tRNA(Asn) ⇌ L-asparagine zwitterion + ATP + tRNA(Asn) | intracellular | 6.1.1.22 | SpyM3_0461 or MetaCyc_GJDL_517_MONOMER | -
L-Histidine:tRNA(His) ligase (AMP-forming) | H(+) + diphosphate(3-) + AMP + L-histidyl-tRNA(His) ⇌ L-histidine zwitterion + ATP + tRNA(His) | intracellular | 6.1.1.21 | SpyM3_1815 or MetaCyc_GJDL_1899_MONOMER | -
L-Phenylalanine:tRNA(Ala) ligase (AMP-forming) | H(+) + diphosphate(3-) + AMP + L-phenylalanyl-tRNA(Phe) ⇌ ATP + tRNA(Phe) + L-phenylalanine | intracellular | 6.1.1.20 | SpyM3_0506 or SpyM3_0507 or MetaCyc_GJDL_564_MONOMER or MetaCyc_GJDL_565_MONOMER | -
L-Arginine:tRNA(Arg) ligase (AMP-forming) | 2 H(+) + diphosphate(3-) + AMP + Arg-tRNA(Arg) ⇌ ATP + L-argininium(1+) + tRNA(Arg) | intracellular | 6.1.1.19 | SpyM3_1809 or MetaCyc_GJDL_1893_MONOMER | -
glycine:tRNA(Gly) ligase (AMP-forming) | H(+) + diphosphate(3-) + AMP + glycyl-tRNA(Gly) ⇌ glycine + ATP + tRNA(Gly) | intracellular | 6.1.1.14 | SpyM3_1471 or SpyM3_1472 or MetaCyc_GJDL_1545_MONOMER or MetaCyc_GJDL_1546_MONOMER | -
L-Aspartate:tRNA(Asp) ligase (AMP-forming) | ATP + L-aspartate(1-) + tRNA(Asp) ⇌ diphosphate(3-) + AMP + L-aspartyl-tRNA(Asn) | intracellular | 6.1.1.12, 6.1.1.23 | SpyM3_1814 or MetaCyc_GJDL_1898_MONOMER | -
Asp-tRNA(Asn):L-glutamine amido-ligase (ADP-forming) | H2O + ATP + L-glutamine zwitterion + L-aspartyl-tRNA(Asn) ⇌ 2 H(+) + ADP + L-glutamate + Asn-tRNA(Asn) + phosphate | intracellular | 6.3.5.6 | SpyM3_1539 or SpyM3_1540 or SpyM3_1541 | -
Glu-tRNA(Gln):L-glutamine amido-ligase(ADP-forming) | H2O + ATP + L-glutamine zwitterion + L-glutamyl-tRNA(Glu) ⇌ 2 H(+) + ADP + L-glutamate + Gln-tRNA(Gln) + phosphate | intracellular | 6.3.5.7 | SpyM3_1539 or SpyM3_1540 or SpyM3_1541 or MetaCyc_GJDL_1614_MONOMER or MetaCyc_GJDL_1615_MONOMER or MetaCyc_GJDL_1616_MONOMER | -
L-Glutamine:tRNA(Gln) ligase (AMP-forming) | H(+) + diphosphate(3-) + AMP + Gln-tRNA(Gln) ⇌ ATP + L-glutamine zwitterion + tRNA(Gln) | intracellular | 6.1.1.18 | - | -
L-Glutamate:tRNA(Gln) ligase (AMP-forming) | H(+) + ATP + tRNA(Gln) + L-glutamate ⇌ diphosphate(3-) + AMP + L-glutamyl-tRNA(Glu) | intracellular | 6.1.1.24 | SpyM3_0170 or MetaCyc_GJDL_220_MONOMER | -
L-glutamate:tRNA(Glu) ligase (AMP-forming) | ATP + L-glutamate + tRNA(Glu) ⇌ diphosphate(3-) + AMP + L-glutamyl-tRNA(Glu) | intracellular | 6.1.1.17, 6.1.1.24 | SpyM3_0170 or MetaCyc_GJDL_220_MONOMER | -
L-Serine:tRNA(Ser) ligase (AMP-forming) | H(+) + diphosphate(3-) + AMP + L-seryl-tRNA(Ser) ⇌ ATP + L-serine + tRNA(Ser) | intracellular | 6.1.1.11 | SpyM3_1516 or MetaCyc_GJDL_1591_MONOMER | -
L-serine:tRNASec ligase (AMP-forming) | H(+) + ATP + L-serine + tRNA(Sec) ⇌ diphosphate(3-) + AMP + L-seryl-tRNA(Sec) | intracellular | 6.1.1.11 | SpyM3_1516 or MetaCyc_GJDL_1591_MONOMER | -
L-Valine:tRNAVal ligase (AMP-forming) | H(+) + diphosphate(3-) + AMP + L-valyl-tRNA(Val) ⇌ L-valine zwitterion + ATP + tRNA(Val) | intracellular | 6.1.1.9 | SpyM3_1273 or MetaCyc_GJDL_1335_MONOMER | -
L-Alanine:tRNA(Ala) ligase (AMP-forming) | H(+) + diphosphate(3-) + AMP + Ala-tRNA(Ala) ⇌ ATP + L-alanine zwitterion + tRNA(Ala) | intracellular | 6.1.1.7 | SpyM3_1058 or MetaCyc_GJDL_1120_MONOMER | -
L-Lysine:tRNALys ligase (AMP-forming) | H(+) + ATP + L-lysinium(1+) + MNXM95609 ⇌ diphosphate(3-) + AMP + L-lysyl-tRNA(Lys) | intracellular | 6.1.1.6 | SpyM3_0420 or MetaCyc_GJDL_476_MONOMER | -
L-Leucine:tRNA(Leu) ligase (AMP-forming) | H(+) + diphosphate(3-) + AMP + Leu-tRNA(Leu) ⇌ L-leucine zwitterion + ATP + tRNA(Leu) | intracellular | 6.1.1.4 | SpyM3_0134 or MetaCyc_GJDL_184_MONOMER | -
L-Threonine:tRNA(Thr) ligase (AMP-forming) | H(+) + diphosphate(3-) + AMP + L-threonyl-tRNA(Thr) ⇌ L-threonine zwitterion + ATP + tRNA(Thr) | intracellular | 6.1.1.3 | SpyM3_0365 or MetaCyc_GJDL_421_MONOMER | -
L-Tryptophan -tRNA(Trp) ligase (AMP-forming) | H(+) + diphosphate(3-) + AMP + L-tryptophyl-tRNA(Trp) ⇌ ATP + tRNA(Trp) + L-tryptophan zwitterion | intracellular | 6.1.1.2 | SpyM3_1858 or MetaCyc_GJDL_1942_MONOMER | -
L-Tyrosine:tRNA(Tyr) ligase (AMP-forming) | H(+) + diphosphate(3-) + AMP + L-tyrosyl-tRNA(Tyr) ⇌ ATP + L-tyrosine zwitterion + tRNA(Tyr) | intracellular | 6.1.1.1 | SpyM3_0073 or MetaCyc_GJDL_123_MONOMER | -
L-proline:tRNA(Pro) ligase (AMP-forming) | H(+) + diphosphate(3-) + AMP + L-prolyl-tRNA(Pro) ⇌ L-proline + ATP + tRNA(Pro) | intracellular | 6.1.1.15 | SpyM3_1688 or MetaCyc_GJDL_1770_MONOMER | -